Pathway: Mismatch repair - Trueperella pyogenes TP8
KEGG pathway tpyo03430
Organism: Trueperella pyogenes TP8 (Prokaryotes > Bacteria > Actinomycetota > Trueperella)
Genes are placed on KEGG's reference pathway by orthology. The organism may not use every step.
Class: Genetic Information Processing > Replication and repair

DNA mismatch repair (MMR) is a highly conserved biological pathway that plays a key role in maintaining genomic stability. MMR corrects DNA mismatches generated during DNA replication, thereby preventing mutations from becoming permanent in dividing cells. MMR also suppresses homologous recombination and was recently shown to play a role in DNA damage signaling. Defects in MMR are associated with genome-wide instability, predisposition to certain types of cancer including HNPCC, resistance to certain chemotherapeutic agents, and abnormalities in meiosis and sterility in mammalian systems. The Escherichia coli MMR pathway has been extensively studied and is well characterized. In E. coli, the mismatch-activated MutS-MutL-ATP complex licenses MutH to incise the nearest unmethylated GATC sequence. UvrD and an exonuclease generate a gap. This gap is filled by pol III and DNA ligase. The GATC sites are then methylated by Dam. Several human MMR proteins have been identified based on their homology to E. coli MMR proteins. These include human homologs of MutS and MutL. Although E. coli MutS and MutL proteins are homodimers, human MutS and MutL homologs are heterodimers. The role of hemimethylated dGATC sites as a signal for strand discrimination is not conserved from E. coli to human. Human MMR is presumed to be nick-directed in vivo, and is thought to discriminate daughter and template strands using a strand-specific nick.

Genes:
* X956_03500: ATP-dependent DNA helicase PcrA [K03657; EC 5.6.2.4]
* X956_03830: hypothetical protein [K03657; EC 5.6.2.4]
* X956_07770: UvrD/REP helicase [K03657; EC 5.6.2.4]
* X956_02060: exodeoxyribonuclease VII large subunit [K03601; EC 3.1.11.6]
* X956_02055: exodeoxyribonuclease VII small subunit [K03602; EC 3.1.11.6]
* X956_07385: single-stranded DNA-binding protein [K03111]
* X956_00170: single-strand binding protein [K03111]
* X956_06605: DNA polymerase III subunit alpha [K02337; EC 2.7.7.7]
* X956_00070: DNA polymerase III subunit beta [K02338; EC 2.7.7.7]
* X956_01225: DNA polymerase III subunit gamma/tau [K02343; EC 2.7.7.7]
* X956_04855: DNA polymerase III subunit delta [K02340; EC 2.7.7.7]
* X956_09750: DNA polymerase III subunit delta' [K02341; EC 2.7.7.7]
* X956_03350: DNA polymerase III subunit epsilon [K02342; EC 2.7.7.7]
* X956_06180: DNA polymerase III subunit epsilon [K02342; EC 2.7.7.7]
* X956_06235: DNA polymerase III subunit epsilon [K02342; EC 2.7.7.7]
* X956_07625: DNA ligase [K01972; EC 6.5.1.2]
